One subsystem of SRR9274917.asm1 (Gibbons-Lab/2021_microbiome_course_data), a genome-scale metabolic model of an organism or community that the file does not name: 4 reactions and 2 genes.
The model file names no subsystems; reactions are grouped by the subsystem or pathway that their identifiers have in BiGG, VMH, KEGG or MetaCyc, so a group may be only a fragment of its pathway.

reaction | equation | compartment | EC | gene rule | PMID
Chloramphenicol extrusion via ABC system | ATP [cytosol] + Chloramphenicol [cytosol] + H2O [cytosol] => ADP [cytosol] + Chloramphenicol [extracellular space] + H+ [cytosol] + Phosphate [cytosol] | several | - | k141_64_60 | -
Formaldehyde extrusion  pp | Formaldehyde [cytosol] + H+ [periplasm] => Formaldehyde [periplasm] + H+ [cytosol] | several | - | k141_58_39 | -
Indole 3 acetic acid export  periplasm | H+ [periplasm] + Indole 3 acetate [cytosol] => H+ [cytosol] + Indole 3 acetate [periplasm] | several | - | - | -
Phenylethanol extrusiont via ABC system | ATP [cytosol] + H2O [cytosol] + Phenylethyl alcohol [cytosol] => ADP [cytosol] + H+ [cytosol] + Phenylethyl alcohol [extracellular space] + Phosphate [cytosol] | several | - | k141_64_60 | -

Genes: k141_64_60, k141_58_39

Subsystem: Transport, solvent extrusion